One subsystem of gaz_fluxes_update (AzizBenA/iABA974_SoF1_GEM), a genome-scale metabolic model of an organism or community that the file does not name: 3 reactions and 1 gene.
The model file names no subsystems; reactions are grouped by the subsystem or pathway that their identifiers have in BiGG, VMH, KEGG or MetaCyc, so a group may be only a fragment of its pathway.

1. FMN dependent monooxygenase  hexanesulfonate
   Flavin mononucleotide reduced + Hexanesulfonate + O2 => FMN + H2O + H+ + Hexanal + Sulfite  (cytosol)

2. Sulfite reductase  NADPH2, EC 1.8.1.2
   3 H2O + Hydrogen sulfide + 3 NADP+ <=> 5 H+ + 3 NADPH + Sulfite  (cytosol)
   Genes: AAFOLC_19580

3. FMN dependent monooxygenase  taurine
   Flavin mononucleotide reduced + O2 + Taurine => Aminoacetaldehyde C2H5NO + FMN + H2O + H+ + Sulfite  (cytosol)

Subsystem: Phosphate and sulfur